AGORA2 Lactobacillus plantarum IPLA88: Urea cycle
Organism: Lactobacillus plantarum IPLA88
9 reactions and 15 genes.
Reactions are grouped by the subsystem they have in other AGORA2 strains.

1. N-acetylglutamate synthase, EC 2.3.1.1
   Acetyl-CoA + L-glutamate -> N-acetyl-L-glutamate(2-) + CoA + H+  (cytoplasm)
   Genes: 1328309.5.1945_19_1.peg or 1328309.5.1945_19_1.peg

2. Acetylornithine deacetylase, reversible, EC 3.5.1.14, 3.5.1.16
   N(2)-acetyl-L-ornithine + H2O <-> Acetate + Ornithine  (cytoplasm)
   Genes: 1328309.5.1943_8.peg

3. L Citrulline N5 carbamoyldihydrolase
   L-citrulline + H2O + 2 H+ <-> CO2 + Ammonium + Ornithine  (cytoplasm)
   Genes: L103_RS01265 or L103_RS05215 or WP_015379561.1 or L103_RS11160 or L103_RS15280 or WP_015639809.1 or WP_003646584.1

4. Glycine Amidinotransferase, Cytosolic, EC 2.1.4.1
   L-arginine + Glycine <-> guanidinoacetic acid + Ornithine  (cytoplasm)
   Genes: fsa or L103_RS01280

5. ornithine carbamoyltransferase, EC 2.1.3.3
   Carbamoyl phosphate + Ornithine <-> L-citrulline + H+ + phosphate  (cytoplasm)
   Genes: 1328309.5.1942_21.peg

6. Ornithine Decarboxylase, EC 4.1.1.17
   H+ + Ornithine -> CO2 + Putrescine  (cytoplasm)
   Genes: L103_RS09925 or WP_015380320.1

7. Spermidine Synthase, EC 2.5.1.16
   S-Adenosylmethioninamine + Putrescine -> 5-Methylthioadenosine + H+ + Spermidine  (cytoplasm)

8. N-acetyl-g-glutamyl-phosphate reductase, EC 1.2.1.38
   2-acetamido-5-oxopentanoate + NADP+ + phosphate <-> N-acetyl-L-gamma-glutamyl phosphate(3-) + H+ + NADPH  (cytoplasm)
   Genes: 1328309.5.1944_5.peg

9. L-Glutamate 5-Semialdehyde Dehydratase (Spontaneous)
   L-Glutamate 5-semialdehyde -> 1-Pyrroline-5-carboxylate + H2O + H+  (cytoplasm)

Genes: 1328309.5.1945_19_1.peg, 1328309.5.1943_8.peg, 1328309.5.1944_5.peg, L103_RS01265, L103_RS05215, WP_015379561.1, L103_RS11160, L103_RS15280, WP_015639809.1, WP_003646584.1, fsa, L103_RS01280, 1328309.5.1942_21.peg, L103_RS09925, WP_015380320.1